One subsystem of AGORA2 Escherichia coli KTE3, a genome-scale metabolic model of Escherichia coli KTE3, version 2.01: 203 reactions and 76 genes (part 2 of 2).

104. isotetradecanoyl-glycerol-3-phosphate O-acyltransferase, EC 2.3.1.15
   Glycerol 3-phosphate + H+ + fa1coa,Iso-C14:0 CoA Isotetradecanoyl-CoA => 1-isotetradecanoyl-sn-glycerol 3-phosphate (12-methyl-tridecanoyl, iso-C14) + CoA  (cytosol)
   Genes: (WAU_RS23245 or WP_001272796.1) or (WAU_RS05195 and WAU_RS15470)
   MetaNetX MNXR28664

105. isotetradecanoyl-1-acylglycerol-3-phosphate O-acyltransferase, EC 2.3.1.51
   1-isotetradecanoyl-sn-glycerol 3-phosphate (12-methyl-tridecanoyl, iso-C14) + fa1coa,Iso-C14:0 CoA Isotetradecanoyl-CoA => CoA + H+ + 1,2-diisotetradecanoyl-sn-glycerol 3-phosphate (12-methyl-tridecanoyl, iso-C14)  (cytosol)
   Genes: WP_000965712.1 or WAU_RS05435
   MetaNetX MNXR28673

106. isotetradecanoyl-phosphatidate cytidylyltransferase, EC 2.7.7.41
   CTP + H+ + 1,2-diisotetradecanoyl-sn-glycerol 3-phosphate (12-methyl-tridecanoyl, iso-C14) => CDP-1,2-diisotetradecanoylglycerol (12-methyl-tridecanoyl, iso-C14) + Diphosphate  (cytosol)
   Genes: WP_000922441.1 or WAU_RS19755 or WAU_RS13655
   MetaNetX MNXR80503

107. isotetradecanoyl-CDPdiacylglycerolsn-glycerol-3-phosphate 3-phosphatidyltransferase, EC 2.7.8.5
   CDP-1,2-diisotetradecanoylglycerol (12-methyl-tridecanoyl, iso-C14) + Glycerol 3-phosphate => CMP + H+ + Phosphatidylglycerophosphate (12-methyltridecanoyl, iso-C14)  (cytosol)
   Genes: WP_001160187.1 or WAU_RS13660 or WAU_RS11505
   MetaNetX MNXR28718

108. isotetradecanoyl-Phosphatidylglycerophosphate phosphohydrolase, EC 3.1.3.27
   H2O + Phosphatidylglycerophosphate (12-methyltridecanoyl, iso-C14) => Phosphatidylglycerol (12-methyltridecanoyl, iso-C14) + phosphate  (cytosol)
   Genes: (WAU_RS18635 or WP_001513630.1) or (WAU_RS14060 or WP_001256553.1)
   MetaNetX MNXR28724

109. isotetradecanoyl-CDPdiacylglycerol-serine O-phosphatidyltransferase, EC 2.7.8.8
   CDP-1,2-diisotetradecanoylglycerol (12-methyl-tridecanoyl, iso-C14) + L-serine => CMP + H+ + Phosphatidylserine (12-methyl-tridecanoyl, iso-C14)  (cytosol)
   Genes: WAU_RS08165
   MetaNetX MNXR28685

110. isotetradecanoyl-phosphatidylserine decarboxylase, EC 4.1.1.65
   H+ + Phosphatidylserine (12-methyl-tridecanoyl, iso-C14) => CO2 + Phosphatidylethanolamine (12-methyl-tridecanoyl, iso-C14)  (cytosol)
   Genes: WAU_RS22200
   MetaNetX MNXR28691

111. isopentadecanoyl-glycerol-3-phosphate O-acyltransferase, EC 2.3.1.15
   Glycerol 3-phosphate + H+ + fa3coa,Iso-C15:0 CoA Isopentadecanoyl-CoA => 1-isopentadecanoyl-sn-glycerol 3-phosphate (13-methyl-tetradecanoyl, iso-C15) + CoA  (cytosol)
   Genes: (WAU_RS23245 or WP_001272796.1) or (WAU_RS15470 and WAU_RS05195)
   MetaNetX MNXR28665

112. isopentadecanoyl-1-acylglycerol-3-phosphate O-acyltransferase, EC 2.3.1.51
   1-isopentadecanoyl-sn-glycerol 3-phosphate (13-methyl-tetradecanoyl, iso-C15) + fa3coa,Iso-C15:0 CoA Isopentadecanoyl-CoA => CoA + H+ + 1,2-diisopentadecanoyl-sn-glycerol 3-phosphate (13-methyl-tetradecanoyl, iso-C15)  (cytosol)
   Genes: WAU_RS05435 or WP_000965712.1
   MetaNetX MNXR28674

113. isopentadecanoyl-phosphatidate cytidylyltransferase, EC 2.7.7.41
   CTP + H+ + 1,2-diisopentadecanoyl-sn-glycerol 3-phosphate (13-methyl-tetradecanoyl, iso-C15) => CDP-1,2-diisopentadecanoylglycerol (13-methyl-tetradecanoyl, iso-C15) + Diphosphate  (cytosol)
   Genes: WAU_RS13655 or WAU_RS19755 or WP_000922441.1
   MetaNetX MNXR80504

114. isopentadecanoyl-CDPdiacylglycerolsn-glycerol-3-phosphate 3-phosphatidyltransferase, EC 2.7.8.5
   CDP-1,2-diisopentadecanoylglycerol (13-methyl-tetradecanoyl, iso-C15) + Glycerol 3-phosphate => CMP + H+ + Phosphatidylglycerophosphate (13-methyltetradecanoyl, iso-C15)  (cytosol)
   Genes: WAU_RS11505 or WAU_RS13660 or WP_001160187.1
   MetaNetX MNXR28719

115. isopentadecanoyl-Phosphatidylglycerophosphate phosphohydrolase, EC 3.1.3.27
   H2O + Phosphatidylglycerophosphate (13-methyltetradecanoyl, iso-C15) => Phosphatidylglycerol (13-methyltetradecanoyl, iso-C15) + phosphate  (cytosol)
   Genes: (WAU_RS18635 or WP_001513630.1) or (WAU_RS14060 or WP_001256553.1)
   MetaNetX MNXR28725

116. isopentadecanoyl-CDPdiacylglycerol-serine O-phosphatidyltransferase, EC 2.7.8.8
   CDP-1,2-diisopentadecanoylglycerol (13-methyl-tetradecanoyl, iso-C15) + L-serine => CMP + H+ + Phosphatidylserine (13-methyl-tetradecanoyl, iso-C15)  (cytosol)
   Genes: WAU_RS08165
   MetaNetX MNXR28686

117. isopentadecanoyl-phosphatidylserine decarboxylase, EC 4.1.1.65
   H+ + Phosphatidylserine (13-methyl-tetradecanoyl, iso-C15) => CO2 + Phosphatidylethanolamine (13-methyl-tetradecanoyl, iso-C15)  (cytosol)
   Genes: WAU_RS22200
   MetaNetX MNXR28692

118. isohexadecanoyl-glycerol-3-phosphate O-acyltransferase, EC 2.3.1.15
   Glycerol 3-phosphate + H+ + fa6coa,Iso-C16:0 CoA Isohexadecanoyl-CoA => 1-isohexadecanoyl-sn-glycerol 3-phosphate (14-methyl-pentadecanoyl, iso-C16) + CoA  (cytosol)
   Genes: (WAU_RS23245 or WP_001272796.1) or (WAU_RS05195 and WAU_RS15470)
   MetaNetX MNXR28667

119. isohexadecanoyl-1-acylglycerol-3-phosphate O-acyltransferase, EC 2.3.1.51
   1-isohexadecanoyl-sn-glycerol 3-phosphate (14-methyl-pentadecanoyl, iso-C16) + fa6coa,Iso-C16:0 CoA Isohexadecanoyl-CoA => CoA + H+ + 1,2-diisohexadecanoyl-sn-glycerol 3-phosphate (14-methyl-pentadecanoyl, iso-C16)  (cytosol)
   Genes: WP_000965712.1 or WAU_RS05435
   MetaNetX MNXR28676

120. isohexadecanoyl-phosphatidate cytidylyltransferase, EC 2.7.7.41
   CTP + H+ + 1,2-diisohexadecanoyl-sn-glycerol 3-phosphate (14-methyl-pentadecanoyl, iso-C16) => CDP-1,2-diisohexadecanoylglycerol (14-methyl-pentadecanoyl, iso-C16) + Diphosphate  (cytosol)
   Genes: WAU_RS13655 or WAU_RS19755 or WP_000922441.1
   MetaNetX MNXR80506

121. isohexadecanoyl-CDPdiacylglycerolsn-glycerol-3-phosphate 3-phosphatidyltransferase, EC 2.7.8.5
   CDP-1,2-diisohexadecanoylglycerol (14-methyl-pentadecanoyl, iso-C16) + Glycerol 3-phosphate => CMP + H+ + Phosphatidylglycerophosphate (14-methylpentadecanoyl, iso-C16)  (cytosol)
   Genes: WAU_RS11505 or WP_001160187.1 or WAU_RS13660
   MetaNetX MNXR28721

122. isohexadecanoyl-Phosphatidylglycerophosphate phosphohydrolase, EC 3.1.3.27
   H2O + Phosphatidylglycerophosphate (14-methylpentadecanoyl, iso-C16) => Phosphatidylglycerol (14-methylpentadecanoyl, iso-C16) + phosphate  (cytosol)
   Genes: (WAU_RS18635 or WP_001513630.1) or (WP_001256553.1 or WAU_RS14060)
   MetaNetX MNXR28727

123. isohexadecanoyl-CDPdiacylglycerol-serine O-phosphatidyltransferase, EC 2.7.8.8
   CDP-1,2-diisohexadecanoylglycerol (14-methyl-pentadecanoyl, iso-C16) + L-serine => CMP + H+ + Phosphatidylserine (14-methyl-pentadecanoyl, iso-C16)  (cytosol)
   Genes: WAU_RS08165
   MetaNetX MNXR28688

124. isohexadecanoyl-phosphatidylserine decarboxylase, EC 4.1.1.65
   H+ + Phosphatidylserine (14-methyl-pentadecanoyl, iso-C16) => CO2 + Phosphatidylethanolamine (14-methyl-pentadecanoyl, iso-C16)  (cytosol)
   Genes: WAU_RS22200
   MetaNetX MNXR28694

125. isoheptadecanoyl-glycerol-3-phosphate O-acyltransferase, EC 2.3.1.15
   Glycerol 3-phosphate + fa11coa, Iso-C17:0 CoA Isoheptadecanoyl-CoA => 1-isoheptadecanoyl-sn-glycerol 3-phosphate (15-methyl-hexadecanoyl, iso-C17) + CoA  (cytosol)
   Genes: (WP_001272796.1 or WAU_RS23245) or (WAU_RS15470 and WAU_RS05195)
   MetaNetX MNXR28662

126. isoheptadecanoyl-1-acylglycerol-3-phosphate O-acyltransferase, EC 2.3.1.51
   1-isoheptadecanoyl-sn-glycerol 3-phosphate (15-methyl-hexadecanoyl, iso-C17) + fa11coa, Iso-C17:0 CoA Isoheptadecanoyl-CoA => CoA + 1,2-diisoheptadecanoyl-sn-glycerol 3-phosphate (15-methyl-hexadecanoyl, iso-C17)  (cytosol)
   Genes: WP_000965712.1 or WAU_RS05435
   MetaNetX MNXR28672

127. isoheptadecanoyl-phosphatidate cytidylyltransferase, EC 2.7.7.41
   CTP + H+ + 1,2-diisoheptadecanoyl-sn-glycerol 3-phosphate (15-methyl-hexadecanoyl, iso-C17) => CDP-1,2-diisoheptadecanoylglycerol (15-methyl-hexadecanoyl, iso-C17) + Diphosphate  (cytosol)
   Genes: WAU_RS13655 or WAU_RS19755 or WP_000922441.1
   MetaNetX MNXR80501

128. isoheptadecanoyl-CDPdiacylglycerolsn-glycerol-3-phosphate 3-phosphatidyltransferase, EC 2.7.8.5
   CDP-1,2-diisoheptadecanoylglycerol (15-methyl-hexadecanoyl, iso-C17) + Glycerol 3-phosphate => CMP + H+ + Phosphatidylglycerophosphate (15-methyl-hexadecanoyl, iso-C17)  (cytosol)
   Genes: WAU_RS11505 or WP_001160187.1 or WAU_RS13660
   MetaNetX MNXR28716

129. isoheptadecanoyl-Phosphatidylglycerophosphate phosphohydrolase, EC 3.1.3.27
   H2O + Phosphatidylglycerophosphate (15-methyl-hexadecanoyl, iso-C17) => Phosphatidylglycerol (15-methyl-hexadecanoyl, iso-C17) + phosphate  (cytosol)
   Genes: (WAU_RS18635 or WP_001513630.1) or (WAU_RS14060 or WP_001256553.1)
   MetaNetX MNXR28722

130. isoheptadecanoyl-CDPdiacylglycerol-serine O-phosphatidyltransferase, EC 2.7.8.8
   CDP-1,2-diisoheptadecanoylglycerol (15-methyl-hexadecanoyl, iso-C17) + L-serine => CMP + H+ + Phosphatidylserine (15-methyl-hexadecanoyl, iso-C17)  (cytosol)
   Genes: WAU_RS08165
   MetaNetX MNXR28683

131. isoheptadecanoyl-phosphatidylserine decarboxylase, EC 4.1.1.65
   H+ + Phosphatidylserine (15-methyl-hexadecanoyl, iso-C17) => CO2 + Phosphatidylethanolamine (15-methyl-hexadecanoyl, iso-C17)  (cytosol)
   Genes: WAU_RS22200
   MetaNetX MNXR28689

132. Glycerol-3-Phosphate Dehydrogenase (NAD), EC 1.1.1.94
   Glycerol 3-phosphate + NAD+ <=> Dihydroxyacetone phosphate + H+ + NADH  (cytosol)
   Genes: WAU_RS02530 or WAU_RS02530
   MetaNetX MNXR2438

133. Alkaline Phosphatase, EC 3.1.3.1
   Dihydroxyacetone phosphate + H2O => glycerone + phosphate  (cytosol)
   Genes: (WP_000814404.1 or WAU_RS18800) or WP_000114251.1
   MetaNetX MNXR662

134. Acyl-CoA:glycerone-phosphate O-acyltransferase
   Acyl coenzyme A + Dihydroxyacetone phosphate <=> 1-acylglycerone 3-phosphate(2-) + CoA + H+  (cytosol)
   Genes: WAU_RS23420 or WP_001122785.1

135. glycerol-3-phosphate dehydrogenase (NADP), EC 1.1.1.94
   Glycerol 3-phosphate + NADP+ => Dihydroxyacetone phosphate + H+ + NADPH  (cytosol)
   Genes: WAU_RS02530 or WAU_RS02530
   Rhea 11099; KEGG R00844; MetaNetX MNXR99877

136. glycerol-3-phosphate dehydrogenase (ubiquinone-8), EC 1.1.99.5
   Glycerol 3-phosphate + Ubiquinone-8 => Dihydroxyacetone phosphate + Ubiquinol-8  (cytosol)
   Genes: WP_000448161.1
   MetaNetX MNXR69074

137. glycerol-3-phosphate dehydrogenase (menaquinone-8), EC 1.1.99.5
   Glycerol 3-phosphate + Menaquinone 8 => Dihydroxyacetone phosphate + Menaquinol 8  (cytosol)
   Genes: WAU_RS03510 or ((WP_001209932.1 or WAU_RS09790) and WAU_RS09795)
   MetaNetX MNXR26706

138. glycerol-3-phosphate dehydrogenase (demethylmenaquinone-8), EC 1.1.99.5
   2-Demethylmenaquinone 8 + Glycerol 3-phosphate => 2-Demethylmenaquinol 8 + Dihydroxyacetone phosphate  (cytosol)
   Genes: WAU_RS03510 or ((WAU_RS09790 or WP_001209932.1) and WAU_RS09795)
   MetaNetX MNXR69075

139. glycerol 3 phosphate dehydrogenase FAD irreversible
   FAD + Glycerol 3-phosphate => Dihydroxyacetone phosphate + FADH2  (cytosol)
   Genes: (WAU_RS09790 or WP_001209932.1) or WAU_RS03510 or WAU_RS09795 or WP_000448161.1

140. Phosphatidylserine syntase (n-C14:0), EC 2.7.8.8
   CDP-1,2-ditetradecanoylglycerol + L-serine => CMP + H+ + phosphatidylserine (ditetradecanoyl, n-C14:0)  (cytosol)
   Genes: WAU_RS08165
   MetaNetX MNXR69813

141. Phosphatidylserine decarboxylase (n-C14:0), EC 4.1.1.65
   H+ + phosphatidylserine (ditetradecanoyl, n-C14:0) => CO2 + phosphatidylethanolamine (ditetradecanoyl, n-C14:0)  (cytosol)
   Genes: WAU_RS22200
   MetaNetX MNXR69802

142. N-Acyl-L-amino-acid amidohydrolase
   N-Acyl-L-amino acid + H2O <=> R total + H+ + L-2-Amino acid  (cytosol)
   Genes: WP_001277797.1

143. 6-carboxyhexanoate-CoA ligase, EC 6.2.1.14
   ATP + CoA + Pimelate => AMP + Pimeloyl-CoA + Diphosphate  (cytosol)
   MetaNetX MNXR1141

144. diacylglycerol kinase (n-C12:0), EC 2.7.1.107
   1,2-Diacyl-sn-glycerol (didodecanoyl, n-C12:0) + ATP => ADP + H+ + 1,2-didodecanoyl-sn-glycerol 3-phosphate  (cytosol)
   Genes: WAU_RS23240 or WP_000002899.1
   MetaNetX MNXR94179

145. diacylglycerol kinase (n-C14:0), EC 2.7.1.107
   1,2-Diacyl-sn-glycerol (ditetradecanoyl, n-C14:0) + ATP => ADP + H+ + 1,2-ditetradecanoyl-sn-glycerol 3-phosphate  (cytosol)
   Genes: WP_000002899.1 or WAU_RS23240
   MetaNetX MNXR94180

146. diacylglycerol kinase (n-C14:1), EC 2.7.1.107
   1,2-Diacyl-sn-glycerol (ditetradec-7-enoyl, n-C14:1) + ATP => ADP + H+ + 1,2-ditetradec-7-enoyl-sn-glycerol 3-phosphate  (cytosol)
   Genes: WAU_RS23240 or WP_000002899.1
   MetaNetX MNXR94181

147. diacylglycerol kinase (n-C16:0), EC 2.7.1.107
   1,2-Diacyl-sn-glycerol (dihexadecanoyl, n-C16:0) + ATP => ADP + H+ + 1,2-dihexadecanoyl-sn-glycerol 3-phosphate  (cytosol)
   Genes: WP_000002899.1 or WAU_RS23240
   MetaNetX MNXR82117

148. diacylglycerol kinase (n-C16:1), EC 2.7.1.107
   1,2-Diacyl-sn-glycerol (dihexadec-9-enoyl, n-C16:1) + ATP => ADP + H+ + 1,2-dihexadec-9-enoyl-sn-glycerol 3-phosphate  (cytosol)
   Genes: WP_000002899.1 or WAU_RS23240
   MetaNetX MNXR94182

149. diacylglycerol kinase (n-C18:0), EC 2.7.1.107
   1,2-Diacyl-sn-glycerol (dioctadecanoyl, n-C18:0) + ATP => ADP + H+ + 1,2-dioctadecanoyl-sn-glycerol 3-phosphate  (cytosol)
   Genes: WP_000002899.1 or WAU_RS23240
   MetaNetX MNXR94183

150. diacylglycerol kinase (n-C18:1), EC 2.7.1.107
   1,2-Diacyl-sn-glycerol (dioctadec-11-enoyl, n-C18:1) + ATP => ADP + H+ + 1,2-dioctadec-11-enoyl-sn-glycerol 3-phosphate  (cytosol)
   Genes: WP_000002899.1 or WAU_RS23240
   MetaNetX MNXR94184

151. Ethanolamine-Phosphate Cytidylyltransferase, EC 2.7.7.14
   (2-Aminoethyl)phosphonate + CTP + H+ => CMP-2-aminoethylphosphonate + Diphosphate  (cytosol)
   Genes: WAU_RS17710

152. Glycerophosphodiester Phosphodiesterase (Glycerophosphocholine), EC 3.1.4.2, 3.1.4.46
   sn-Glycero-3-phosphocholine + H2O => Choline + Glycerol 3-phosphate + H+  (cytosol)
   Genes: (WP_000779084.1 or WAU_RS03370 or WP_000073603.1) or WAU_RS09805
   Rhea 16064; KEGG R01030; MetaNetX MNXR100410

153. Choline dehydrogenase (NADP)
   Choline + NADP+ <=> betaine aldehyde + H+ + NADPH  (cytosol)
   Genes: WAU_RS18985 or WP_001350789.1 or WP_000737377.1 or WAU_RS01155 or WAU_RS21645 or WP_000645197.1 or WAU_RS14480 or WP_000234743.1 or WP_000135343.1 or WAU_RS02615 or WP_001058819.1 or WAU_RS17555 or WAU_RS13360

154. Phosphatidylcholine:Sterol O-Acyltransferase, EC 2.3.1.43
   cholesterol + Phosphatidylcholine => lysophosphatidylcholine + cholesterol ester  (cytosol)
   Genes: WP_000638121.1 or WP_000524959.1 or WAU_RS17140
   Rhea 21207; KEGG R02114

155. Lysolecithin 2,3-acylmutase
   2-Acyl-Sn-Glycero-3-Phosphocholine <=> lysophosphatidylcholine  (cytosol)
   Genes: WAU_RS04685 or WP_000071137.1

156. anteisoheptadecanoyl-Diacylglycerol kinase, EC 2.7.1.107
   1,2-Dianteisoheptadecanoyl-sn-glycerol + ATP => ADP + H+ + 1,2-dianteisoheptadecanoyl-sn-glycerol 3-phosphate (14-methyl-hexadecanoyl, anteiso-C17)  (cytosol)
   Genes: WP_000002899.1 or WAU_RS23240
   MetaNetX MNXR28711

157. anteisopentadecanoyl-Diacylglycerol kinase, EC 2.7.1.107
   1,2-Dianteisopentadecanoyl-sn-glycerol + ATP => ADP + H+ + 1,2-dianteisopentadecanoyl-sn-glycerol 3-phosphate (12-methyl-tetradecanoyl, anteiso-C15)  (cytosol)
   Genes: WP_000002899.1 or WAU_RS23240
   MetaNetX MNXR28714

158. isoheptadecanoyl-Diacylglycerol kinase, EC 2.7.1.107
   1,2-Diisoheptadecanoyl-sn-glycerol + ATP => ADP + H+ + 1,2-diisoheptadecanoyl-sn-glycerol 3-phosphate (15-methyl-hexadecanoyl, iso-C17)  (cytosol)
   Genes: WP_000002899.1 or WAU_RS23240
   MetaNetX MNXR28710

159. isohexadecanoyl-Diacylglycerol kinase, EC 2.7.1.107
   1,2-Diisohexadecanoyl-sn-glycerol + ATP => ADP + H+ + 1,2-diisohexadecanoyl-sn-glycerol 3-phosphate (14-methyl-pentadecanoyl, iso-C16)  (cytosol)
   Genes: WAU_RS23240 or WP_000002899.1
   MetaNetX MNXR28715

160. isopentadecanoyl-Diacylglycerol kinase, EC 2.7.1.107
   1,2-Diisopentadecanoyl-sn-glycerol + ATP => ADP + H+ + 1,2-diisopentadecanoyl-sn-glycerol 3-phosphate (13-methyl-tetradecanoyl, iso-C15)  (cytosol)
   Genes: WAU_RS23240 or WP_000002899.1
   MetaNetX MNXR28713

161. isotetradecanoyl-Diacylglycerol kinase, EC 2.7.1.107
   1,2-Diisotetradecanoyl-sn-glycerol + ATP => ADP + H+ + 1,2-diisotetradecanoyl-sn-glycerol 3-phosphate (12-methyl-tridecanoyl, iso-C14)  (cytosol)
   Genes: WP_000002899.1 or WAU_RS23240
   MetaNetX MNXR28712

162. Lysophospholipase L1 (2-acylglycerophosphoethanolamine, n-C12:0), EC 3.1.1.5
   1-Acyl-sn-glycero-3-phosphoethanolamine (n-C12:0) + H2O => laurate + sn-Glycero-3-phosphoethanolamine + H+  (cytosol)
   Genes: WAU_RS01480 or WP_000487668.1
   MetaNetX MNXR94194

163. Glycerophosphodiester phosphodiesterase (Glycerophosphoethanolamine), EC 3.1.4.46
   sn-Glycero-3-phosphoethanolamine + H2O => Ethanolamine + Glycerol 3-phosphate + H+  (cytosol)
   Genes: (WAU_RS03370 or WP_000073603.1 or WP_000779084.1) or WAU_RS09805
   MetaNetX MNXR2803

164. Lysophospholipase L1 (2-acylglycerophosphoethanolamine, n-C14:0), EC 3.1.1.5
   1-Acyl-sn-glycero-3-phosphoethanolamine (n-C14:0) + H2O => sn-Glycero-3-phosphoethanolamine + H+ + tetradecanoate (n-C14:0)  (cytosol)
   Genes: WAU_RS01480 or WP_000487668.1
   MetaNetX MNXR3277

165. Lysophospholipase L1 (2-acylglycerophosphoethanolamine, n-C14:1), EC 3.1.1.5
   1-Acyl-sn-glycero-3-phosphoethanolamine (n-C14:1) + H2O => sn-Glycero-3-phosphoethanolamine + H+ + tetradecenoate (n-C14:1)  (cytosol)
   Genes: WAU_RS01480 or WP_000487668.1
   MetaNetX MNXR94195

166. Lysophospholipase L1 (2-acylglycerophosphoethanolamine, n-C16:0), EC 3.1.1.5
   1-Acyl-sn-glycero-3-phosphoethanolamine (n-C16:0) + H2O => sn-Glycero-3-phosphoethanolamine + H+ + Hexadecanoate (n-C16:0)  (cytosol)
   Genes: WP_000487668.1 or WAU_RS01480
   MetaNetX MNXR3279

167. Lysophospholipase L1 (2-acylglycerophosphoethanolamine, n-C16:1), EC 3.1.1.5
   1-Acyl-sn-glycero-3-phosphoethanolamine (n-C16:1) + H2O => sn-Glycero-3-phosphoethanolamine + H+ + Hexadecenoate (n-C16:1)  (cytosol)
   Genes: WP_000487668.1 or WAU_RS01480
   MetaNetX MNXR94196

168. Lysophospholipase L1 (2-acylglycerophosphoethanolamine, n-C18:0), EC 3.1.1.5
   1-Acyl-sn-glycero-3-phosphoethanolamine (n-C18:0) + H2O => sn-Glycero-3-phosphoethanolamine + H+ + octadecanoate (n-C18:0)  (cytosol)
   Genes: WAU_RS01480 or WP_000487668.1
   MetaNetX MNXR80382

169. Lysophospholipase L1 (2-acylglycerophosphoethanolamine, n-C18:1), EC 3.1.1.5
   1-Acyl-sn-glycero-3-phosphoethanolamine (n-C18:1) + H2O => sn-Glycero-3-phosphoethanolamine + H+ + octadecenoate (n-C18:1)  (cytosol)
   Genes: WP_000487668.1 or WAU_RS01480
   MetaNetX MNXR80383

170. Lysophospholipase L1 (2-acylglycerophosphoglycerol, n-C12:0), EC 3.1.1.5
   1-Acyl-sn-glycero-3-phosphoglycerol (n-C12:0) + H2O => laurate + Glycerophosphoglycerol + H+  (cytosol)
   Genes: WP_000487668.1 or WAU_RS01480
   MetaNetX MNXR94197

171. Glycerophosphodiester phosphodiesterase (Glycerophosphoglycerol), EC 3.1.4.46
   Glycerophosphoglycerol + H2O => Glycerol 3-phosphate + Glycerol + H+  (cytosol)
   Genes: (WP_000779084.1 or WP_000073603.1 or WAU_RS03370) or WAU_RS09805
   MetaNetX MNXR69183

172. Lysophospholipase L1 (2-acylglycerophosphoglycerol, n-C14:0), EC 3.1.1.5
   1-Acyl-sn-glycero-3-phosphoglycerol (n-C14:0) + H2O => Glycerophosphoglycerol + H+ + tetradecanoate (n-C14:0)  (cytosol)
   Genes: WAU_RS01480 or WP_000487668.1
   MetaNetX MNXR94198

173. Lysophospholipase L1 (2-acylglycerophosphoglycerol, n-C14:1), EC 3.1.1.5
   1-Acyl-sn-glycero-3-phosphoglycerol (n-C14:1) + H2O => Glycerophosphoglycerol + H+ + tetradecenoate (n-C14:1)  (cytosol)
   Genes: WAU_RS01480 or WP_000487668.1
   MetaNetX MNXR94199

174. Lysophospholipase L1 (2-acylglycerophosphoglycerol, n-C16:0), EC 3.1.1.5
   1-Acyl-sn-glycero-3-phosphoglycerol (n-C16:0) + H2O => Glycerophosphoglycerol + H+ + Hexadecanoate (n-C16:0)  (cytosol)
   Genes: WAU_RS01480 or WP_000487668.1
   MetaNetX MNXR94200

175. Lysophospholipase L1 (2-acylglycerophosphoglycerol, n-C16:1), EC 3.1.1.5
   1-Acyl-sn-glycero-3-phosphoglycerol (n-C16:1) + H2O => Glycerophosphoglycerol + H+ + Hexadecenoate (n-C16:1)  (cytosol)
   Genes: WP_000487668.1 or WAU_RS01480
   MetaNetX MNXR94201

176. Lysophospholipase L1 (2-acylglycerophosphoglycerol, n-C18:0), EC 3.1.1.5
   1-Acyl-sn-glycero-3-phosphoglycerol (n-C18:0) + H2O => Glycerophosphoglycerol + H+ + octadecanoate (n-C18:0)  (cytosol)
   Genes: WAU_RS01480 or WP_000487668.1
   MetaNetX MNXR94202

177. Lysophospholipase L1 (2-acylglycerophosphoglycerol, n-C18:1), EC 3.1.1.5
   1-Acyl-sn-glycero-3-phosphoglycerol (n-C18:1) + H2O => Glycerophosphoglycerol + H+ + octadecenoate (n-C18:1)  (cytosol)
   Genes: WAU_RS01480 or WP_000487668.1
   MetaNetX MNXR69346

178. Lysophospholipase L2 (2-acylglycerophosphotidate, n-C12:0), EC 3.1.1.5
   2-dodecanoyl-sn-glycerol 3-phosphate + H2O => laurate + Glycerol 3-phosphate + 2 H+  (cytosol)
   Genes: WAU_RS01480 or WP_000487668.1
   MetaNetX MNXR69347

179. Lysophospholipase L2 (2-acylglycerophosphotidate, n-C14:0), EC 3.1.1.5
   2-tetradecanoyl-sn-glycerol 3-phosphate + H2O => Glycerol 3-phosphate + 2 H+ + tetradecanoate (n-C14:0)  (cytosol)
   Genes: WAU_RS01480 or WP_000487668.1
   MetaNetX MNXR69348

180. Lysophospholipase L2 (2-acylglycerophosphotidate, n-C14:1), EC 3.1.1.5
   2-tetradec-7-enoyl-sn-glycerol 3-phosphate + H2O => Glycerol 3-phosphate + 2 H+ + tetradecenoate (n-C14:1)  (cytosol)
   Genes: WAU_RS01480 or WP_000487668.1
   MetaNetX MNXR69349

181. Lysophospholipase L2 (2-acylglycerophosphotidate, n-C16:0), EC 3.1.1.5
   2-hexadecanoyl-sn-glycerol 3-phosphate + H2O => Glycerol 3-phosphate + 2 H+ + Hexadecanoate (n-C16:0)  (cytosol)
   Genes: WP_000487668.1 or WAU_RS01480
   MetaNetX MNXR83224

182. Lysophospholipase L2 (2-acylglycerophosphotidate, n-C16:1), EC 3.1.1.5
   2-hexadec-9-enoyl-sn-glycerol 3-phosphate + H2O => Glycerol 3-phosphate + 2 H+ + Hexadecenoate (n-C16:1)  (cytosol)
   Genes: WAU_RS01480 or WP_000487668.1
   MetaNetX MNXR80385

183. Lysophospholipase L2 (2-acylglycerophosphotidate, n-C18:0), EC 3.1.1.5
   2-octadecanoyl-sn-glycerol 3-phosphate + H2O => Glycerol 3-phosphate + 2 H+ + octadecanoate (n-C18:0)  (cytosol)
   Genes: WP_000487668.1 or WAU_RS01480
   MetaNetX MNXR83225

184. Lysophospholipase L2 (2-acylglycerophosphotidate, n-C18:1), EC 3.1.1.5
   2-octadec-11-enoyl-sn-glycerol 3-phosphate + H2O => Glycerol 3-phosphate + 2 H+ + octadecenoate (n-C18:1)  (cytosol)
   Genes: WAU_RS01480 or WP_000487668.1
   MetaNetX MNXR69352

185. Lysophospholipase L2 (2-acylglycerophosphoethanolamine, n-C12:0), EC 3.1.1.5
   2-Acyl-sn-glycero-3-phosphoethanolamine (n-C12:0) + H2O => laurate + sn-Glycero-3-phosphoethanolamine + H+  (cytosol)
   Genes: WAU_RS01480 or WP_000487668.1
   MetaNetX MNXR94217

186. Lysophospholipase L2 (2-acylglycerophosphoethanolamine, n-C14:0), EC 3.1.1.5
   2-Acyl-sn-glycero-3-phosphoethanolamine (n-C14:0) + H2O => sn-Glycero-3-phosphoethanolamine + H+ + tetradecanoate (n-C14:0)  (cytosol)
   Genes: WAU_RS01480 or WP_000487668.1
   MetaNetX MNXR3312

187. Lysophospholipase L2 (2-acylglycerophosphoethanolamine, n-C14:1), EC 3.1.1.5
   2-Acyl-sn-glycero-3-phosphoethanolamine (n-C14:1) + H2O => sn-Glycero-3-phosphoethanolamine + H+ + tetradecenoate (n-C14:1)  (cytosol)
   Genes: WAU_RS01480 or WP_000487668.1
   MetaNetX MNXR94218

188. Lysophospholipase L2 (2-acylglycerophosphoethanolamine, n-C16:0), EC 3.1.1.5
   2-Acyl-sn-glycero-3-phosphoethanolamine (n-C16:0) + H2O => sn-Glycero-3-phosphoethanolamine + H+ + Hexadecanoate (n-C16:0)  (cytosol)
   Genes: WP_000487668.1 or WAU_RS01480
   MetaNetX MNXR69370

189. Lysophospholipase L2 (2-acylglycerophosphoethanolamine, n-C16:1), EC 3.1.1.5
   2-Acyl-sn-glycero-3-phosphoethanolamine (n-C16:1) + H2O => sn-Glycero-3-phosphoethanolamine + H+ + Hexadecenoate (n-C16:1)  (cytosol)
   Genes: WAU_RS01480 or WP_000487668.1
   MetaNetX MNXR94219

190. Lysophospholipase L2 (2-acylglycerophosphoethanolamine, n-C18:0), EC 3.1.1.5
   2-Acyl-sn-glycero-3-phosphoethanolamine (n-C18:0) + H2O => sn-Glycero-3-phosphoethanolamine + H+ + octadecanoate (n-C18:0)  (cytosol)
   Genes: WAU_RS01480 or WP_000487668.1
   MetaNetX MNXR69371

191. Lysophospholipase L2 (2-acylglycerophosphoethanolamine, n-C18:1), EC 3.1.1.5
   2-Acyl-sn-glycero-3-phosphoethanolamine (n-C18:1) + H2O => sn-Glycero-3-phosphoethanolamine + H+ + octadecenoate (n-C18:1)  (cytosol)
   Genes: WAU_RS01480 or WP_000487668.1
   MetaNetX MNXR94220

192. Lysophospholipase L2 (2-acylglycerophosphoglycerol, n-C12:0), EC 3.1.1.5
   2-Acyl-sn-glycero-3-phosphoglycerol (n-C12:0) + H2O => laurate + Glycerophosphoglycerol + H+  (cytosol)
   Genes: WP_000487668.1 or WAU_RS01480
   MetaNetX MNXR94221

193. Lysophospholipase L2 (2-acylglycerophosphoglycerol, n-C14:0), EC 3.1.1.5
   2-Acyl-sn-glycero-3-phosphoglycerol (n-C14:0) + H2O => Glycerophosphoglycerol + H+ + tetradecanoate (n-C14:0)  (cytosol)
   Genes: WP_000487668.1 or WAU_RS01480
   MetaNetX MNXR94222

194. Lysophospholipase L2 (2-acylglycerophosphoglycerol, n-C14:1), EC 3.1.1.5
   2-Acyl-sn-glycero-3-phosphoglycerol (n-C14:1) + H2O => Glycerophosphoglycerol + H+ + tetradecenoate (n-C14:1)  (cytosol)
   Genes: WP_000487668.1 or WAU_RS01480
   MetaNetX MNXR94223

195. Lysophospholipase L2 (2-acylglycerophosphoglycerol, n-C16:0), EC 3.1.1.5
   2-Acyl-sn-glycero-3-phosphoglycerol (n-C16:0) + H2O => Glycerophosphoglycerol + H+ + Hexadecanoate (n-C16:0)  (cytosol)
   Genes: WP_000487668.1 or WAU_RS01480
   MetaNetX MNXR94224

196. Lysophospholipase L2 (2-acylglycerophosphoglycerol, n-C16:1), EC 3.1.1.5
   2-Acyl-sn-glycero-3-phosphoglycerol (n-C16:1) + H2O => Glycerophosphoglycerol + H+ + Hexadecenoate (n-C16:1)  (cytosol)
   Genes: WP_000487668.1 or WAU_RS01480
   MetaNetX MNXR94225

197. Lysophospholipase L2 (2-acylglycerophosphoglycerol, n-C18:0), EC 3.1.1.5
   2-Acyl-sn-glycero-3-phosphoglycerol (n-C18:0) + H2O => Glycerophosphoglycerol + H+ + octadecanoate (n-C18:0)  (cytosol)
   Genes: WP_000487668.1 or WAU_RS01480
   MetaNetX MNXR94226

198. Lysophospholipase L2 (2-acylglycerophosphoglycerol, n-C18:1), EC 3.1.1.5
   2-Acyl-sn-glycero-3-phosphoglycerol (n-C18:1) + H2O => Glycerophosphoglycerol + H+ + octadecenoate (n-C18:1)  (cytosol)
   Genes: WAU_RS01480 or WP_000487668.1
   MetaNetX MNXR94227

199. Serine-phosphoethanolamine ethanolaminephosphohydrolase
   H2O + Serine phosphoethanolamine <=> O-phosphonatoethanaminium(1-) + H+ + L-serine  (cytosol)
   Genes: WAU_RS05335

200. Phosphoethanolamine Cytidyltransferase, EC 2.7.7.14
   CTP + O-phosphonatoethanaminium(1-) + H+ => CDP-ethanolamine(1-) + Diphosphate  (cytosol)
   Genes: WAU_RS17710
   Rhea 24595; KEGG R02038; MetaNetX MNXR102498

201. Alkyl Acylglycerol Phosphoethanolamine Transferase
   1-alkyl 2-acylglycerol + CDP-ethanolamine(1-) + H+ => 1-alkyl 2-acylglycerol 3-phosphoethanolamine + CMP + H2O  (cytosol)
   Genes: WP_000964131.1 or WAU_RS20190

202. S-Adenosyl-L-Methionine:Ethanolamine-Phosphate N-Methyltransferase, EC 2.1.1.103
   S-Adenosyl-L-methionine + O-phosphonatoethanaminium(1-) <=> N-methylethanolaminium phosphate(1-) + S-Adenosyl-L-homocysteine + H+  (cytosol)
   Genes: WP_000139093.1
   KEGG R02037; MetaNetX MNXR105345

203. CTP:N-methylethanolamine-phosphate cytidylyltransferase
   N-methylethanolaminium phosphate(1-) + CTP + H+ <=> CDP-N-methylethanolamine + Diphosphate  (cytosol)
   Genes: WP_000246149.1 or WAU_RS07435

Subsystem: Glycerophospholipid metabolism